One subsystem of Paenibacillus_polymyxa_IIF5SW_B3 (RamanLab/Metabolic-Modelling-of-the-ISS-Microbiome), a genome-scale metabolic model of Paenibacillus polymyxa: 8 reactions and 6 genes.
The model file names no subsystems; reactions are grouped by the subsystem or pathway that their identifiers have in BiGG, VMH, KEGG or MetaCyc, so a group may be only a fragment of its pathway.

- 2-Oxoglutarate + N-acetyl-LL-2,6-diaminopimelate <=> L-Glutamate + L-2-Acetamido-6-oxopimelate in the cytosol. Acetyl-L,L-diaminopimelate aminotransferase (EC 2.6.1.-), encoded by HUN97_09240.
- H2O + Acetyl-CoA + tetrahydrodipicolinate <=> CoA + L-2-Acetamido-6-oxopimelate in the cytosol. Acetyl-CoA:L-2,3,4,5-tetrahydrodipicolinate N2-acetyltransferase (EC 2.3.1.89), encoded by HUN97_09210.
- H2O + N-acetyl-LL-2,6-diaminopimelate <=> Acetate + LL-2,6-Diaminopimelate in the cytosol. N6-Acetyl-LL-2,6-diaminoheptanedioate amidohydrolase (EC 3.5.1.47), encoded by HUN97_09215.
- LL-2,6-Diaminopimelate <=> meso-2,6-Diaminopimelate in the cytosol. LL-2,6-Diaminoheptanedioate 2-epimerase (EC 5.1.1.7), encoded by HUN97_10955.
- H+ + meso-2,6-Diaminopimelate <=> CO2 + L-Lysine in the cytosol. meso-2,6-diaminoheptanedioate carboxy-lyase (L-lysine-forming) (EC 4.1.1.20), encoded by HUN97_17755 and HUN97_12020.
- UDP-N-acetylmuramoyl-L-alanyl-D-glutamate + meso-2,6-Diaminopimelate + ATP => H+ + UDP-N-acetylmuramoyl-L-alanyl-D-gamma-glutamyl-meso-2-6-diaminopimelate + ADP + Phosphate in the cytosol. UDP-N-acetylmuramoyl-L-alanyl-D-glutamate:(L)-meso-2,6-diaminoheptanedioate gamma-ligase (ADP-forming) (EC 6.3.2.13), no gene assigned.
- Ala-Ala + UDP-N-acetylmuramoyl-L-alanyl-D-gamma-glutamyl-meso-2-6-diaminopimelate + ATP => H+ + Phosphate + UDP-N-acetylmuramoyl-L-alanyl-D-glutamyl-6-carboxy-L-lysyl-D-alanyl- D-alanine + ADP in the cytosol. UDP-N-acetylmuramoyl-L-alanyl-D-glutamyl-meso-2,6-diaminoheptanedioate:D-alanyl-D-alanine ligase(ADP-forming) (EC 6.3.2.15, 6.3.2.10), no gene assigned.
- L-2-Amino-6-oxopimelate => H2O + H+ + tetrahydrodipicolinate in the cytosol. rxn03012 (EC 3.5.99.-), no gene assigned.

Genes: HUN97_09240, HUN97_09210, HUN97_10955, HUN97_09215, HUN97_17755, HUN97_12020

Subsystem: Lysine biosynthesis